One subsystem of AGORA2 Streptococcus agalactiae GB00955, a genome-scale metabolic model of Streptococcus agalactiae GB00955, version 2.01: 14 reactions and 17 genes.

1. NAD Kinase, EC 2.7.1.23
   ATP + Nicotinamide adenine dinucleotide -> ADP + proton + Nicotinamide adenine dinucleotide phosphate  (cytosol)
   Genes: SAG0369_RS112555

2. NAD kinase (dTTP), EC 2.7.1.23
   dTTP + Nicotinamide adenine dinucleotide -> dTDP + proton + Nicotinamide adenine dinucleotide phosphate  (cytosol)
   Genes: SAG0369_RS112555

3. nicotinamide-nucleotide adenylyltransferase, EC 2.7.7.1, 2.7.7.18
   ATP + proton + NMN -> Nicotinamide adenine dinucleotide + Diphosphate  (cytosol)
   Genes: SAG0369_RS117140

4. NMN phosphatase, EC 3.1.3.2
   ADP + proton + NMN -> ATP + N-Ribosylnicotinamide  (cytosol)
   Genes: SAG0369_RS111680

5. Purine-Nucleoside Phosphorylase, EC 2.4.2.-, 2.4.2.1
   hydrogenphosphate + N-Ribosylnicotinamide <-> proton + Nicotinamide + alpha-D-Ribose 1-phosphate  (cytosol)
   Genes: (SAG0369_RS113010 or SAG0369_RS113000) or SAG0369_RS113010 or (WP_001866071.1 or deoD [WP_000022113.1] or WP_000173387.1)

6. nicotinamidase, EC 3.5.1.19
   Water + Nicotinamide -> Nicotinate + Ammonium  (cytosol)
   Genes: SAG0369_RS117080

7. NAPRTase, EC 2.4.2.11
   proton + Nicotinate + 5-Phospho-alpha-D-ribose 1-diphosphate -> Nicotinate D-ribonucleotide + Diphosphate  (cytosol)
   Genes: QOR44_RS01680 [WP_000276183.1] or SAG0369_RS115295

8. Nicotinate-Nucleotide Adenylyltransferase, EC 2.7.7.1, 2.7.7.18
   ATP + proton + Nicotinate D-ribonucleotide -> Deamino-NAD+ + Diphosphate  (cytosol)
   Genes: 1154960.3.755_4.peg

9. NAD synthase (nh3), EC 6.3.1.5, 6.3.5.1
   ATP + Deamino-NAD+ + Ammonium -> AMP + proton + Nicotinamide adenine dinucleotide + Diphosphate  (cytosol)
   Genes: 1154960.3.1141.peg

10. NAD Synthase (Glutamine-Hydrolysing), EC 6.3.5.1
   ATP + Deamino-NAD+ + L-glutamine + Water -> AMP + L-glutamate + proton + Nicotinamide adenine dinucleotide + Diphosphate  (cytosol)
   Genes: WP_001042250.1

11. Nicotinate-nucleotide dimethylbenzimidazole phosphoribosyltransferase, EC 2.4.2.21
   5,6-Dimethylbenzimidazole + Nicotinate D-ribonucleotide -> N1-(5-Phospho-alpha-D-ribosyl)-5,6-dimethylbenzimidazole + proton + Nicotinate  (cytosol)

12. nucleotide phosphatase, EC 2.4.2.1
   proton + Nicotinate + alpha-D-Ribose 1-phosphate <-> Nicotinate D-ribonucleoside + hydrogenphosphate  (cytosol)
   Genes: (SAG0369_RS113010 or SAG0369_RS113000) or (deoD [WP_000022113.1] or WP_000173387.1 or WP_001866071.1)

13. Nicotinate D-Ribonucleotide Phosphohydrolase, EC 3.1.3.-, 3.1.3.5
   Water + Nicotinate D-ribonucleotide -> Nicotinate D-ribonucleoside + hydrogenphosphate  (cytosol)
   Genes: SAG0369_RS119105

14. NADH peroxidase
   Hydrogen peroxide + proton + Nicotinamide adenine dinucleotide - reduced -> 2 Water + Nicotinamide adenine dinucleotide  (cytosol)
   Genes: (SAG0369_RS120275 or SAG0369_RS115200) or (SAG0369_RS115200 or SAG0369_RS120275)

Genes: SAG0369_RS112555, 1154960.3.1141.peg, WP_001042250.1, QOR44_RS01680, SAG0369_RS115295, SAG0369_RS117140, SAG0369_RS111680, SAG0369_RS117080, 1154960.3.755_4.peg, SAG0369_RS113010, SAG0369_RS113000, deoD, WP_000173387.1, WP_001866071.1, SAG0369_RS120275, SAG0369_RS115200, SAG0369_RS119105

Subsystem: NAD metabolism